Valine, leucine and isoleucine biosynthesis in Arabidopsis thaliana
Subsystem of Model Exported from COBRA Toolbox (emilpaulitz/PCM), a genome-scale metabolic model of Arabidopsis thaliana. It holds 20 reactions and 39 genes.

reaction | equation | compartment | EC | gene rule | PMID
R00996: L-threonine ammonia-lyase (2-oxobutanoate-forming) | L-Threonine -> Ammonia + 2-Oxobutanoate | chloroplast | 4.3.1.19 | LOC110882067 or LOC110924681 | -
R08648: pyruvate:2-oxobutanoate acetaldehydetransferase (decarboxylating) | Pyruvate + 2 H+, proton + 2-Oxobutanoate -> CO2, carbon dioxide + (S)-2-Aceto-2-hydroxybutanoate | chloroplast | 2.2.1.6 | LOC110879910 or LOC110879918 or LOC110911321 or lcl_NC_035438.2_prot_XP_021984147.1_3583 | -
R05069: (S)-2-Aceto-2-hydroxybutanoate:NADP+ oxidoreductase (isomerizing) | (S)-2-Aceto-2-hydroxybutanoate <-> (R)-3-Hydroxy-3-methyl-2-oxopentanoate | chloroplast | 1.1.1.86 | LOC110864886 or LOC110918538 or LOC110926456 or lcl_NC_035438.2_prot_XP_021969731.1_918 or lcl_NC_035448.2_prot_XP_022018535.1_4315 or lcl_NC_035449.2_prot_XP_035842659.1_1138 | -
R05068: (R)-2,3-Dihydroxy-3-methylpentanoate:NADP+ oxidoreductase (isomerizing) | NADP+ + (R)-2,3-Dihydroxy-3-methylpentanoate <-> NADPH + H+, proton + (R)-3-Hydroxy-3-methyl-2-oxopentanoate | chloroplast | 1.1.1.86 | LOC110864886 or LOC110918538 or LOC110926456 or lcl_NC_035438.2_prot_XP_021969731.1_918 or lcl_NC_035448.2_prot_XP_022018535.1_4315 or lcl_NC_035449.2_prot_XP_035842659.1_1138 | -
R02199: L-Isoleucine:2-oxoglutarate aminotransferase | alpha-Ketoglutarate, 2-Oxoglutarate + H+, proton + L-Isoleucine <-> Glutamate + (S)-3-Methyl-2-oxopentanoic acid | chloroplast | 2.6.1.42 | LOC110867982 | -
R01090: L-Leucine:2-oxoglutarate aminotransferase | alpha-Ketoglutarate, 2-Oxoglutarate + L-Leucine <-> Glutamate + 4-Methyl-2-oxopentanoate | chloroplast | 2.6.1.42 | LOC110867982 | -
R01214: L-Valine:2-oxoglutarate aminotransferase | alpha-Ketoglutarate, 2-Oxoglutarate + L-Valine <-> Glutamate + 3-Methyl-2-oxobutanoate | chloroplast | 2.6.1.42 | LOC110867982 | -
R01213: acetyl-CoA:3-methyl-2-oxobutanoate C-acetyltransferase (thioester-hydrolysing, carboxymethyl-forming); | H2O, water + [FA0705] CoA 2:0 [Acetyl coenzyme A] + 3-Methyl-2-oxobutanoate -> CoA + H+, proton + alpha-Isopropylmalate | chloroplast | 2.3.3.13 | LOC110904430 or LOC110907927 | -
R03968: 2-Isopropylmalate hydro-lyase | 2 H+, proton + alpha-Isopropylmalate <-> H2O, water + 2-Isopropylmaleate | chloroplast | 4.2.1.33 | (lcl_NC_035435.2_prot_XP_022029703.1_4275 or lcl_NC_035445.2_prot_XP_022002280.1_3614 or lcl_NC_035445.2_prot_XP_022002281.1_3615) and (lcl_NC_035433.2_prot_XP_021981988.1_3076 or lcl_NC_035446.2_prot_XP_022009139.1_1170) | -
R04001: 3-Isopropylmalate hydro-lyase | 2 H+, proton + (2R,3S)-3-Isopropylmalate <-> H2O, water + 2-Isopropylmaleate | chloroplast | 4.2.1.33 | (lcl_NC_035435.2_prot_XP_022029703.1_4275 or lcl_NC_035445.2_prot_XP_022002280.1_3614 or lcl_NC_035445.2_prot_XP_022002281.1_3615) and (lcl_NC_035433.2_prot_XP_021981988.1_3076 or lcl_NC_035446.2_prot_XP_022009139.1_1170) | -
R04441: (R)-2,3-Dihydroxy-3-methylbutanoate hydro-lyase | (R)-2,3-dihydroxy-3-methylbutanoate <-> H2O, water + 3-Methyl-2-oxobutanoate | chloroplast | 4.2.1.9 | LOC110908540 or LOC110927370 or lcl_NC_035434.2_prot_XP_022026740.1_3469 or lcl_NC_035446.2_prot_XP_022009184.1_1209 | -
R03898: 2-methylmaleate hydratase; | H2O, water + 2-Methylmaleate -> D-erythro-3-Methylmalate | chloroplast | 4.2.1.35 | GRMZM5G840002_T02.CDS or GRMZM2G370852_T03.CDS or GRMZM2G010044_T01.CDS or GRMZM2G370852_T01.CDS or GRMZM5G840002_T03.CDS or GRMZM5G840002_T01.CDS | -
R00994: (2R,3S)-3-methylmalate:NAD+ oxidoreductase | NADH + CO2, carbon dioxide + 2 H+, proton + 2-Oxobutanoate <-> NAD+ + D-erythro-3-Methylmalate | chloroplast | 1.1.1.85 | IMD1 [At5g14200] or IMD3 [At1g31180] or IMD2 [At1g80560] | -
R07399: rxn05109 | H2O, water + Pyruvate + [FA0705] CoA 2:0 [Acetyl coenzyme A] + H+, proton -> CoA + (R)-2-Methylmalate | chloroplast | 2.3.3.21 | unknown gene | -
R03896: (R)-2-methylmalate hydro-lyase (2-methylmaleate-forming) | (R)-2-Methylmalate -> H2O, water + 2-Methylmaleate | chloroplast | 4.2.1.35 | GRMZM5G840002_T02.CDS or GRMZM2G010044_T03.CDS or GRMZM2G370852_T01.CDS or GRMZM2G010044_T02.CDS or GRMZM2G370852_T03.CDS or GRMZM2G010044_T01.CDS or GRMZM2G010044_T04.CDS or GRMZM5G840002_T03.CDS or GRMZM5G840002_T01.CDS | -
R04426: (2R,3S)-3-isopropylmalate:NAD+ oxidoreductase | NAD+ + H+, proton + (2R,3S)-3-Isopropylmalate -> NADH + (2S)-2-Isopropyl-3-oxosuccinate | chloroplast | 1.1.1.85 | LOC110865665 or LOC110915373 or lcl_NC_035448.2_prot_XP_022015748.1_1743 | -
R01652: 2-Oxo-4-methyl-3-carboxypentanoate decarboxylation | (2S)-2-Isopropyl-3-oxosuccinate -> CO2, carbon dioxide + H+, proton + 4-Methyl-2-oxopentanoate | chloroplast | 1.1.1.85 | LOC110865665 or LOC110915373 or lcl_NC_035448.2_prot_XP_022015748.1_1743 | -
R04440: (R)-2,3-Dihydroxy-3-methylbutanoate:NADP+ oxidoreductase (isomerizing) | NADP+ + (R)-2,3-dihydroxy-3-methylbutanoate <-> NADPH + H+, proton + 3-Hydroxy-3-methyl-2-oxobutanoic acid | chloroplast | 1.1.1.86 | LOC110864886 or LOC110918538 or LOC110926456 or lcl_NC_035438.2_prot_XP_021969731.1_918 or lcl_NC_035448.2_prot_XP_022018535.1_4315 or lcl_NC_035449.2_prot_XP_035842659.1_1138 | -
ALS1_h: AL synthase | Pyruvate + ThPP, Thiamine pyrophosphate + H+, proton -> CO2, carbon dioxide + 2-(alpha-Hydroxyethyl)thiamine diphosphate | chloroplast | 2.2.1.6, 1.2.4.1 | lcl_NC_035438.2_prot_XP_021984147.1_3583 | -
R05070: (R)-2,3-Dihydroxy-3-methylpentanoate hydro-lyase | (R)-2,3-Dihydroxy-3-methylpentanoate -> H2O, water + (S)-3-Methyl-2-oxopentanoic acid | chloroplast | 4.2.1.9 | LOC110908540 or LOC110927370 or lcl_NC_035434.2_prot_XP_022026740.1_3469 or lcl_NC_035446.2_prot_XP_022009184.1_1209 | -